One subsystem of iIS312_20260219_3985 (ranaabarghout/kinGEMs), a genome-scale metabolic model of an organism or community that the file does not name: 40 reactions and 1 gene.
The model file names no subsystems; reactions are grouped by the subsystem or pathway that their identifiers have in BiGG, VMH, KEGG or MetaCyc, so a group may be only a fragment of its pathway.

1. Succinate transport via proton symport
   H+ [extracellular space] + Succinate [extracellular space] => H+ [cytosol] + Succinate [cytosol]
   MetaNetX MNXR104622

2. Glucosetransport(uniport)
   B DASH D DASH glucose c [extracellular space] => B DASH D DASH glucose c [cytosol]

3. Glycerol transport via channel
   Glycerol [cytosol] => Glycerol [extracellular space]
   Rhea 29676, 29678; MetaNetX MNXR100343

4. Ammonia reversible transport
   Ammonium [extracellular space] => Ammonium [cytosol]
   Rhea 28749, 28748; MetaNetX MNXR101950

5. O2 transport  diffusion
   O2 [extracellular space] => O2 [cytosol]
   MetaNetX MNXR102090

6. L proline reversible transport via proton symport
   H+ [extracellular space] + L-Proline [extracellular space] => H+ [cytosol] + L-Proline [cytosol]
   Rhea 28963, 28964; MetaNetX MNXR103211

7. Glycinetransport viafacilitatediffusion
   Glycine [extracellular space] => Glycine [cytosol]

8. Acetate transporter
   Acetate [extracellular space] => Acetate [cytosol]
   Rhea 27817, 27814; MetaNetX MNXR95431

9. L threonine reversible transport via proton symport
   H+ [extracellular space] + L-Threonine [extracellular space] => H+ [cytosol] + L-Threonine [cytosol]
   Rhea 28886, 28885; MetaNetX MNXR104850

10. Glucosetransport(uniport)
   A DASH D DASH glucose c [extracellular space] => A DASH D DASH glucose c [cytosol]

11. L aspartate reversible transport via proton symport
   L-Aspartate [extracellular space] + H+ [extracellular space] => L-Aspartate [cytosol] + H+ [cytosol]
   MetaNetX MNXR96106

12. Glycine reversible transport via proton symport
   Glycine [extracellular space] + H+ [extracellular space] => Glycine [cytosol] + H+ [cytosol]
   Rhea 28901, 28902; MetaNetX MNXR100368

13. L aspartate reversible transport via proton symport
   L-Aspartate [extracellular space] + H+ [extracellular space] => L-Aspartate [cytosol] + H+ [cytosol]
   MetaNetX MNXR96106

14. L cysteine reversible transport via proton symport
   L-Cysteine [extracellular space] + H+ [extracellular space] => L-Cysteine [cytosol] + H+ [cytosol]
   MetaNetX MNXR97027

15. Citrate reversible transport via symport
   Citrate [extracellular space] + H+ [extracellular space] => Citrate [cytosol] + H+ [cytosol]
   Rhea 32126, 32123; MetaNetX MNXR96746

16. Acetate reversible transport via proton symport
   Acetate [extracellular space] + H+ [extracellular space] => Acetate [cytosol] + H+ [cytosol]
   MetaNetX MNXR95429

17. Glutathione transport
   Reduced glutathione [extracellular space] => Reduced glutathione [cytosol]
   MetaNetX MNXR100449

18. Nicotinic acid transport
   Nicotinate [extracellular space] => Nicotinate [cytosol]
   MetaNetX MNXR101808

19. Nicotinamide acid uptake
   Nicotinamide [extracellular space] => Nicotinamide [cytosol]
   MetaNetX MNXR101918

20. Nh3 transport, extracellular
   Ammonia [cytosol] => Ammonia [extracellular space]

21. Deoxyribose transport via ABC system
   ATP C10H12N5O13P3 [cytosol] + Deoxyribose [extracellular space] + H2O [cytosol] => ADP C10H12N5O10P2 [cytosol] + Deoxyribose [cytosol] + H+ [cytosol] + Phosphate [cytosol]
   MetaNetX MNXR97782

22. Thymine reversible transport via proton antiport
   H+ [extracellular space] + Thymine [cytosol] => H+ [cytosol] + Thymine [extracellular space]
   MetaNetX MNXR104854

23. Hypoxanthine reversible transport via proton symport
   H+ [extracellular space] + Hypoxanthine [extracellular space] => H+ [cytosol] + Hypoxanthine [cytosol]
   MetaNetX MNXR100748

24. CO2 transporter via diffusion
   CO2 [extracellular space] => CO2 [cytosol]
   MetaNetX MNXR96810

25. Transport of Alanine via Pat4
   L-Alanine [extracellular space] => L-Alanine [cytosol]

26. L glutamate transport via proton symport  reversible
   L-Glutamate [extracellular space] + H+ [extracellular space] => L-Glutamate [cytosol] + H+ [cytosol]
   MetaNetX MNXR100300

27. H2O transport via diffusion
   H2O [extracellular space] => H2O [cytosol]
   Rhea 29668, 29669; MetaNetX MNXR98641

28. ATPase  cytosolic, EC 3.6.1.5, 3.6.3.34, 3.6.3.20, 3.6.3.53, 3.6.3.8, 3.6.3.32, 3.6.4.12, 3.6.3.48, 3.6.3.40, 3.6.3.9, 3.6.3.23, 3.6.3.22, 3.6.3.54, 3.6.3.1, 3.6.1.8, 3.6.3.29, 3.6.3.17, 3.6.3.50, 3.6.3.39, 3.6.3.19, 3.6.3.4, 3.6.3.35, 3.6.3.16, 3.6.4.4, 3.6.3.37, 3.6.4.8, 3.6.3.31, 3.6.3.6, 3.6.4.5, 3.6.3.52, 3.6.3.2, 3.6.3.14, 3.6.3.51, 3.6.3.25, 3.6.3.38, 3.6.3.33, 3.6.3.43, 3.6.4.10, 3.6.4.13, 3.6.3.3, 3.6.3.10, 3.6.3.24, 3.6.3.44, 3.6.3.15, 3.6.3.5, 3.6.1.3, 3.6.1.15, 3.6.4.2, 3.6.4.3, 3.6.3.42, 3.6.3.11, 3.6.3.28, 3.6.3.30, 3.6.4.1, 3.6.4.11, 3.6.3.47, 3.6.4.6, 3.6.3.36, 3.6.3.21, 3.6.3.12, 3.6.3.18, 3.6.3.26, 3.6.3.27, 3.6.3.7, 3.6.4.9, 3.6.4.7, 3.6.3.46, 3.6.3.41, 3.6.3.49
   ATP C10H12N5O13P3 [cytosol] + H2O [cytosol] => ADP C10H12N5O10P2 [cytosol] + H+ [extracellular space] + Phosphate [cytosol]
   Genes: TCDM_05654
   Rhea 13066, 13065; KEGG R00086; MetaNetX MNXR96131

29. Phosphate reversible transport via symport
   H+ [extracellular space] + Phosphate [extracellular space] => H+ [cytosol] + Phosphate [cytosol]
   Rhea 29939, 29941; MetaNetX MNXR102872

30. L glutamate transport via proton symport  reversible
   L-Glutamate [extracellular space] + H+ [extracellular space] => L-Glutamate [cytosol] + H+ [cytosol]
   MetaNetX MNXR100300

31. Choline transport via proton symport
   Choline [extracellular space] + H+ [extracellular space] => Choline [cytosol] + H+ [cytosol]
   Rhea 28843, 28845; MetaNetX MNXR96692

32. L arganine reversible transport via proton symport
   L-Arginine [extracellular space] + H+ [extracellular space] => L-Arginine [cytosol] + H+ [cytosol]
   MetaNetX MNXR95953

33. L lysine reversible transport via proton symport
   H+ [extracellular space] + L-Lysine [extracellular space] => H+ [cytosol] + L-Lysine [cytosol]
   Rhea 28913, 28914; MetaNetX MNXR101266

34. L alanine reversible transport via proton symport
   L-Alanine [extracellular space] + H+ [extracellular space] => L-Alanine [cytosol] + H+ [cytosol]
   Rhea 29446, 29444; MetaNetX MNXR95704

35. Ergosterol reversible transport
   Ergosterol [extracellular space] => Ergosterol [cytosol]
   MetaNetX MNXR97950

36. Guanine reversible transport via proton symport
   Guanine [extracellular space] + H+ [extracellular space] => Guanine [cytosol] + H+ [cytosol]
   MetaNetX MNXR100466

37. L methionine reversible transport via proton symport
   H+ [extracellular space] + L-Methionine [extracellular space] => H+ [cytosol] + L-Methionine [cytosol]
   MetaNetX MNXR101490

38. L proline reversible transport via proton symport
   H+ [extracellular space] + L-Proline [extracellular space] => H+ [cytosol] + L-Proline [cytosol]
   Rhea 28963, 28964; MetaNetX MNXR103211

39. L threonine reversible transport via proton symport
   H+ [extracellular space] + L-Threonine [extracellular space] => H+ [cytosol] + L-Threonine [cytosol]
   Rhea 28886, 28885; MetaNetX MNXR104850

40. L glutamine reversible transport via proton symport
   L-Glutamine [extracellular space] + H+ [extracellular space] => L-Glutamine [cytosol] + H+ [cytosol]
   MetaNetX MNXR100260

Subsystem: Transport, extracellular